Cardiolipin Biosynthesis CL(a-13:0/a-17:0/a-21:0/a-21:0) (SMP0044365, PW045269)

Organism: Homo sapiens
Category: Disease

Reactions and transport:
1. NADH + Dihydroxyacetone phosphate + Hydrogen Ion => NAD + Glycerol 3-phosphate; catalyst: Glycerol-3-phosphate dehydrogenase [NAD(+)], cytoplasmic (GPD1)
2. Anteisotridecanoyl-CoA + Glycerol 3-phosphate => Coenzyme A + LPA(a-13:0/0:0); catalyst: Glycerol-3-phosphate acyltransferase 1, mitochondrial (GPAM)
3. Anteisoheptadecanoyl-CoA + LPA(a-13:0/0:0) => Coenzyme A + PA(a-13:0/a-17:0); catalyst: 1-acyl-sn-glycerol-3-phosphate acyltransferase epsilon (AGPAT5)
4. Cytidine triphosphate + PA(a-13:0/a-17:0) => CDP-DG(a-13:0/a-17:0) + Pyrophosphate; catalyst: Phosphatidate cytidylyltransferase 2 (CDS2); EC 2.7.7.41
5. CDP-DG(a-13:0/a-17:0) + Glycerol 3-phosphate => Cytidine monophosphate + PGP(a-13:0/a-17:0); catalyst: CDP-diacylglycerol--glycerol-3-phosphate 3-phosphatidyltransferase, mitochondrial (PGS1); EC 2.7.8.5
6. Water + PGP(a-13:0/a-17:0) => PG(a-13:0/a-17:0) + Phosphate; catalyst: Phosphatidylglycerophosphatase and protein-tyrosine phosphatase 1 (PTPMT1)
7. PG(a-13:0/a-17:0) + CDP-DG(a-21:0/a-21:0) => Cytidine monophosphate + CL(a-13:0/a-17:0/a-21:0/a-21:0); catalyst: Cardiolipin synthase (CRLS1)

Linked pathways:
Glycolysis via Dihydroxyacetone phosphate

Proteins:
Phosphatidate cytidylyltransferase 2 (CDS2, O95674); Cardiolipin synthase (CRLS1, Q9UJA2); CDP-diacylglycerol--glycerol-3-phosphate 3-phosphatidyltransferase, mitochondrial (PGS1, Q32NB8); Glycerol-3-phosphate acyltransferase 1, mitochondrial (GPAM, Q9HCL2); Glycerol-3-phosphate dehydrogenase [NAD(+)], cytoplasmic (GPD1, P21695); Phosphatidylglycerophosphatase and protein-tyrosine phosphatase 1 (PTPMT1, Q8WUK0); 1-acyl-sn-glycerol-3-phosphate acyltransferase epsilon (AGPAT5, Q9NUQ2)

Metabolites:
Anteisoheptadecanoyl-CoA; Anteisotridecanoyl-CoA; CDP-DG(a-13:0/a-17:0); CDP-DG(a-21:0/a-21:0); CL(a-13:0/a-17:0/a-21:0/a-21:0); Coenzyme A; Cytidine monophosphate; Cytidine triphosphate; Dihydroxyacetone phosphate; Glycerol 3-phosphate; Hydrogen Ion; LPA(a-13:0/0:0); NAD; NADH; PA(a-13:0/a-17:0); PG(a-13:0/a-17:0); PGP(a-13:0/a-17:0); Phosphate; Pyrophosphate; Water

Description:
Cardiolipin (CL) is an important component of the inner mitochondrial membrane where it constitutes about 20% of the total lipid composition. It is essential for the optimal function of numerous enzymes that are involved in mitochondrial energy metabolism. (Wikipedia) Cardiolipin biosynthesis occurs mainly in the mitochondria, but there also exists an alternative synthesis route for CDP-diacylglycerol that takes place in the endoplasmic reticulum. This second route may supplement this pathway. All membrane-localized enzymes are coloured dark green in the image. First, dihydroxyacetone phosphate (or glycerone phosphate) from glycolysis is used by the cytosolic enzyme glycerol-3-phosphate dehydrogenase [NAD(+)] to synthesize sn-glycerol 3-phosphate. Second, the mitochondrial outer membrane enzyme glycerol-3-phosphate acyltransferase esterifies an acyl-group to the sn-1 position of sn-glycerol 3-phosphate to form 1-acyl-sn-glycerol 3-phosphate (lysophosphatidic acid or LPA). Third, the enzyme 1-acyl-sn-glycerol-3-phosphate acyltransferase converts LPA into phosphatidic acid (PA or 1,2-diacyl-sn-glycerol 3-phosphate) by esterifying an acyl-group to the sn-2 position of the glycerol backbone. PA is then transferred to the inner mitochondrial membrane to continue cardiolipin synthesis. Fourth, magnesium-dependent phosphatidate cytidylyltransferase catalyzes the conversion of PA into CDP-diacylglycerol. Fifth, CDP-diacylglycerol--glycerol-3-phosphate 3-phosphatidyltransferase synthesizes phosphatidylglycerophosphate (PGP). Sixth, phosphatidylglycerophosphatase and protein-tyrosine phosphatase dephosphorylates PGP to form phosphatidylglycerol (PG). Last, cardiolipin synthase catalyzes the synthesis of cardiolipin by transferring a phosphatidyl group from a second CDP-diacylglycerol to PG. It requires a divalent metal cation cofactor. Newly synthesized cardiolipins undergo remodeling, a process carried out by the enzyme tafazzin. A mutated tafazzin gene disrupts this post-synthetic remodeling and causes Barth syndrome (BTHS), an X-linked human disease (PMID: 16973164). BTHS patients seem to lack acyl specificity and consequently, many potential cardiolipin species can exist (PMID: 16226238).

References:
PMID 16678169, PMID 21173190, PMID 22409430, PMID 18238778, PMID 16460752, PMID 24549054, PMID 7772607, PMID 14702039, PMID 17974005